Pathway: Ribosome - Enterobacter cloacae ECNIH4
KEGG pathway ecln03010
Organism: Enterobacter cloacae ECNIH4 (Prokaryotes > Bacteria > Enterobacteria > Enterobacter)
Genes are placed on KEGG's reference pathway by orthology. The organism may not use every step.
Class: Genetic Information Processing > Translation

## Genes
- rpsA (ECNIH4_15000): 30S ribosomal protein S1 [K02945]
- ECNIH4_18695: 30S ribosomal protein S2 [K02967]
- ECNIH4_02305: 30S ribosomal protein S3 [K02982]
- ECNIH4_02395: 30S ribosomal protein S4 [K02986]
- ECNIH4_02360: 30S ribosomal protein S5 [K02988]
- rpsF (ECNIH4_20650): 30S ribosomal protein S6 [K02990]
- ECNIH4_02175: 30S ribosomal protein S7 [K02992]
- ECNIH4_02345: 30S ribosomal protein S8 [K02994]
- ECNIH4_02760: 30S ribosomal protein S9 [K02996]
- rpsJ (ECNIH4_02270): 30S ribosomal protein S10 [K02946]
- ECNIH4_02390: 30S ribosomal protein S11 [K02948]
- ECNIH4_02170: 30S ribosomal protein S12 [K02950]
- ECNIH4_02385: 30S ribosomal protein S13 [K02952]
- rpsN (ECNIH4_02340): 30S ribosomal protein S14 [K02954]
- ECNIH4_03090: 30S ribosomal protein S15 [K02956]
- ECNIH4_05650: 30S ribosomal protein S16 [K02959]
- ECNIH4_02320: 30S ribosomal protein S17 [K02961]
- rpsR (ECNIH4_20640): 30S ribosomal protein S18 [K02963]
- ECNIH4_02295: 30S ribosomal protein S19 [K02965]
- rpsT (ECNIH4_19430): 30S ribosomal protein S20 [K02968]
- rpsU (ECNIH4_03560): 30S ribosomal protein S21 [K02970]
- ECNIH4_01185: 50S ribosomal protein L1 [K02863]
- ECNIH4_02290: 50S ribosomal protein L2 [K02886]
- ECNIH4_02275: 50S ribosomal protein L3 [K02906]
- rplD (ECNIH4_02280): 50S ribosomal protein L4 [K02926]
- ECNIH4_02335: 50S ribosomal protein L5 [K02931]
- ECNIH4_02350: 50S ribosomal protein L6 [K02933]
- rplL (ECNIH4_01195): 50S ribosomal protein L7/L12 [K02935]
- rplI (ECNIH4_20635): 50S ribosomal protein L9 [K02939]
- rplJ (ECNIH4_01190): 50S ribosomal protein L10 [K02864]
- ECNIH4_01180: 50S ribosomal protein L11 [K02867]
- ECNIH4_02755: 50S ribosomal protein L13 [K02871]
- ECNIH4_02325: 50S ribosomal protein L14 [K02874]
- ECNIH4_02370: 50S ribosomal protein L15 [K02876]
- ECNIH4_02310: 50S ribosomal protein L16 [K02878]
- rplQ (ECNIH4_02405): 50S ribosomal protein L17 [K02879]
- ECNIH4_02355: 50S ribosomal protein L18 [K02881]
- ECNIH4_05665: 50S ribosomal protein L19 [K02884]
- rplT (ECNIH4_13500): 50S ribosomal protein L20 [K02887]
- rplU (ECNIH4_02980): 50S ribosomal protein L21 [K02888]
- ECNIH4_02300: 50S ribosomal protein L22 [K02890]
- rplW (ECNIH4_02285): 50S ribosomal protein L23 [K02892]
- rplX (ECNIH4_02330): 50S ribosomal protein L24 [K02895]
- ECNIH4_07460: 50S ribosomal protein L25 [K02897]
- rpmA (ECNIH4_02985): 50S ribosomal protein L27 [K02899]
- rpmB (ECNIH4_00710): 50S ribosomal protein L28 [K02902]
- ECNIH4_02315: 50S ribosomal protein L29 [K02904]
- rpmD (ECNIH4_02365): 50S ribosomal protein L30 [K02907]
- rpmE (ECNIH4_22200): 50S ribosomal protein L31 [K02909]
- ECNIH4_17435: 50S ribosomal protein L31 [K02909]
- rpmF (ECNIH4_14125): 50S ribosomal protein L32 [K02911]
- rpmG (ECNIH4_00715): 50S ribosomal protein L33 [K02913]
- rpmH (ECNIH4_00230): 50S ribosomal protein L34 [K02914]
- ECNIH4_13505: 50S ribosomal protein L35 [K02916]
- ECNIH4_02380: 50S ribosomal protein L36 [K02919]
- rpmJ (ECNIH4_17430): 50S ribosomal protein L36 [K02919]
- ECNIH4_01300: 16S ribosomal RNA [K01977]
- ECNIH4_02485: 16S ribosomal RNA [K01977]
- ECNIH4_21645: 16S ribosomal RNA [K01977]
- ECNIH4_22635: 16S ribosomal RNA [K01977]
- ECNIH4_05945: 16S ribosomal RNA [K01977]
- ECNIH4_22095: 16S ribosomal RNA [K01977]
- ECNIH4_21000: 16S ribosomal RNA [K01977]
- ECNIH4_18535: 16S ribosomal RNA [K01977]
- ECNIH4_02495: 23S ribosomal RNA [K01980]
- ECNIH4_01305: 23S ribosomal RNA [K01980]
- ECNIH4_18520: 23S ribosomal RNA [K01980]
- ECNIH4_22080: 23S ribosomal RNA [K01980]
- ECNIH4_21630: 23S ribosomal RNA [K01980]
- ECNIH4_20990: 23S ribosomal RNA [K01980]
- ECNIH4_22625: 23S ribosomal RNA [K01980]
- ECNIH4_05955: 23S ribosomal RNA [K01980]
- ECNIH4_01310: 5S ribosomal RNA [K01985]
- ECNIH4_22620: 5S ribosomal RNA [K01985]
- ECNIH4_21625: 5S ribosomal RNA [K01985]
- ECNIH4_02500: 5S ribosomal RNA [K01985]
- ECNIH4_22075: 5S ribosomal RNA [K01985]
- ECNIH4_18515: 5S ribosomal RNA [K01985]
- ECNIH4_20985: 5S ribosomal RNA [K01985]
- ECNIH4_05960: 5S ribosomal RNA [K01985]
- ECNIH4_02510: 5S ribosomal RNA [K01985]
